One subsystem of Bacteroides fragilis YCH46 SEED model (ModelSEED/ProjectNotebooks), a genome-scale metabolic model of Bacteroides fragilis YCH46: 12 reactions and 12 genes.

reaction | equation | compartment | EC | gene rule | PMID
IMP 1,2-hydrolase (decyclizing) | H2O + IMP <=> FAICAR | cytosol | 3.5.4.10 | peg.4246 | -
10-Formyltetrahydrofolate:5'-phosphoribosyl-5-amino-4- | 10-Formyltetrahydrofolate + AICAR <=> Tetrahydrofolate + FAICAR | cytosol | 2.1.2.3 | peg.4246 | -
10-Formyltetrahydrofolate:5'-phosphoribosylglycinamide | 10-Formyltetrahydrofolate + GAR <=> H+ + Tetrahydrofolate + N-Formyl-GAR | cytosol | 2.1.2.2 | peg.536 | -
5'-Phosphoribosylformylglycinamide:L-glutamine amido-ligase | H2O + ATP + L-Glutamine + N-Formyl-GAR => ADP + Phosphate + L-Glutamate + H+ + 5'-Phosphoribosylformylglycinamidine | cytosol | 6.3.5.3 | peg.2596 | -
2-(Formamido)-N1-(5-phosphoribosyl)acetamidine cyclo-ligase | ATP + 5'-Phosphoribosylformylglycinamidine <=> ADP + Phosphate + H+ + AIR | cytosol | 6.3.3.1 | peg.102 | -
1-(5-Phosphoribosyl)-5-amino-4-carboxyimidazole:L-aspartate ligase | ATP + L-Aspartate + 5'-Phosphoribosyl-4-carboxy-5-aminoimidazole => ADP + Phosphate + 2 H+ + SAICAR | cytosol | 6.3.2.6 | peg.109 | -
1-(5'-Phosphoribosyl)-5-amino-4-(N-succinocarboxamide)-imidazole | SAICAR <=> Fumarate + AICAR | cytosol | 4.3.2.2 | peg.4241 | -
ATP:D-ribose-5-phosphate pyrophosphotransferase | ATP + ribose-5-phosphate <=> AMP + PRPP | cytosol | 2.7.6.1 | peg.1949 | -
5-Phosphoribosylamine:pyrophosphate phosphoribosyltransferase | H2O + L-Glutamine + PRPP => PPi + L-Glutamate + 5-Phosphoribosylamine | cytosol | 2.4.2.14 | (peg.1784) or (peg.2745) | -
5-Phospho-D-ribosylamine:glycine ligase (ADP-forming) | ATP + Glycine + 5-Phosphoribosylamine => ADP + Phosphate + H+ + GAR | cytosol | 6.3.4.13 | peg.875 | -
glycinamide ribonucleotide transformylase | ATP + Formate + GAR => ADP + Phosphate + H+ + N-Formyl-GAR | cytosol | 2.1.2.- | peg.1826 | -
1-(5-Phospho-D-ribosyl)-5-amino-4-imidazolecarboxylate carboxy-lyase | H+ + 5'-Phosphoribosyl-4-carboxy-5-aminoimidazole => CO2 + AIR | cytosol | 4.1.1.21 | peg.4353 | -

Genes: peg.2596, peg.536, peg.102, peg.4246, peg.875, peg.1784, peg.2745, peg.4241, peg.109, peg.1949, peg.1826, peg.4353

Subsystem: De Novo Purine Biosynthesis